# Cardiolipin Biosynthesis CL(i-12:0/a-25:0/i-17:0/i-19:0) (SMP0050948, PW051856)

Organism: Homo sapiens
Category: Disease

## Reactions
1. NADH + Dihydroxyacetone phosphate + Hydrogen Ion => NAD + Glycerol 3-phosphate; catalysed by Glycerol-3-phosphate dehydrogenase [NAD(+)], cytoplasmic (GPD1)
2. Isododecanoyl-CoA + Glycerol 3-phosphate => Coenzyme A + LPA(i-12:0/0:0); catalysed by Glycerol-3-phosphate acyltransferase 1, mitochondrial (GPAM)
3. LPA(i-12:0/0:0) + Anteisopentacosanoyl-CoA => Coenzyme A + PA(i-12:0/a-25:0); catalysed by 1-acyl-sn-glycerol-3-phosphate acyltransferase epsilon (AGPAT5)
4. PA(i-12:0/a-25:0) + Cytidine triphosphate => CDP-DG(i-12:0/a-25:0) + Pyrophosphate; catalysed by Phosphatidate cytidylyltransferase 2 (CDS2); EC 2.7.7.41
5. CDP-DG(i-12:0/a-25:0) + Glycerol 3-phosphate => Cytidine monophosphate + PGP(i-12:0/a-25:0); catalysed by CDP-diacylglycerol--glycerol-3-phosphate 3-phosphatidyltransferase, mitochondrial (PGS1); EC 2.7.8.5
6. Water + PGP(i-12:0/a-25:0) => PG(i-12:0/a-25:0) + Phosphate; catalysed by Phosphatidylglycerophosphatase and protein-tyrosine phosphatase 1 (PTPMT1)
7. PG(i-12:0/a-25:0) + CDP-DG(i-17:0/i-19:0) => Cytidine monophosphate + CL(i-12:0/a-25:0/i-17:0/i-19:0); catalysed by Cardiolipin synthase (CRLS1)

## Linked pathways
Glycolysis via Dihydroxyacetone phosphate

## Proteins
Phosphatidate cytidylyltransferase 2 (CDS2, O95674); Cardiolipin synthase (CRLS1, Q9UJA2); CDP-diacylglycerol--glycerol-3-phosphate 3-phosphatidyltransferase, mitochondrial (PGS1, Q32NB8); Glycerol-3-phosphate acyltransferase 1, mitochondrial (GPAM, Q9HCL2); Glycerol-3-phosphate dehydrogenase [NAD(+)], cytoplasmic (GPD1, P21695); Phosphatidylglycerophosphatase and protein-tyrosine phosphatase 1 (PTPMT1, Q8WUK0); 1-acyl-sn-glycerol-3-phosphate acyltransferase epsilon (AGPAT5, Q9NUQ2)

## Metabolites
Anteisopentacosanoyl-CoA; CDP-DG(i-12:0/a-25:0); CDP-DG(i-17:0/i-19:0); CL(i-12:0/a-25:0/i-17:0/i-19:0); Coenzyme A; Cytidine monophosphate; Cytidine triphosphate; Dihydroxyacetone phosphate; Glycerol 3-phosphate; Hydrogen Ion; Isododecanoyl-CoA; LPA(i-12:0/0:0); NAD; NADH; PA(i-12:0/a-25:0); PG(i-12:0/a-25:0); PGP(i-12:0/a-25:0); Phosphate; Pyrophosphate; Water

## Summary
Cardiolipin (CL) is an important component of the inner mitochondrial membrane where it constitutes about 20% of the total lipid composition. It is essential for the optimal function of numerous enzymes that are involved in mitochondrial energy metabolism. (Wikipedia) Cardiolipin biosynthesis occurs mainly in the mitochondria, but there also exists an alternative synthesis route for CDP-diacylglycerol that takes place in the endoplasmic reticulum. This second route may supplement this pathway. All membrane-localized enzymes are coloured dark green in the image. First, dihydroxyacetone phosphate (or glycerone phosphate) from glycolysis is used by the cytosolic enzyme glycerol-3-phosphate dehydrogenase [NAD(+)] to synthesize sn-glycerol 3-phosphate. Second, the mitochondrial outer membrane enzyme glycerol-3-phosphate acyltransferase esterifies an acyl-group to the sn-1 position of sn-glycerol 3-phosphate to form 1-acyl-sn-glycerol 3-phosphate (lysophosphatidic acid or LPA). Third, the enzyme 1-acyl-sn-glycerol-3-phosphate acyltransferase converts LPA into phosphatidic acid (PA or 1,2-diacyl-sn-glycerol 3-phosphate) by esterifying an acyl-group to the sn-2 position of the glycerol backbone. PA is then transferred to the inner mitochondrial membrane to continue cardiolipin synthesis. Fourth, magnesium-dependent phosphatidate cytidylyltransferase catalyzes the conversion of PA into CDP-diacylglycerol. Fifth, CDP-diacylglycerol--glycerol-3-phosphate 3-phosphatidyltransferase synthesizes phosphatidylglycerophosphate (PGP). Sixth, phosphatidylglycerophosphatase and protein-tyrosine phosphatase dephosphorylates PGP to form phosphatidylglycerol (PG). Last, cardiolipin synthase catalyzes the synthesis of cardiolipin by transferring a phosphatidyl group from a second CDP-diacylglycerol to PG. It requires a divalent metal cation cofactor. Newly synthesized cardiolipins undergo remodeling, a process carried out by the enzyme tafazzin. A mutated tafazzin gene disrupts this post-synthetic remodeling and causes Barth syndrome (BTHS), an X-linked human disease (PMID: 16973164). BTHS patients seem to lack acyl specificity and consequently, many potential cardiolipin species can exist (PMID: 16226238).

## References
PMID 16678169, PMID 21173190, PMID 22409430, PMID 18238778, PMID 16460752, PMID 24549054, PMID 7772607, PMID 14702039, PMID 17974005